One subsystem of Gut microbiome atlas model msp_0086, a genome-scale metabolic model of [Clostridium] symbiosum (metagenomic species pangenome msp_0086): 3 reactions.
The model file names no subsystems; reactions are grouped by the subsystem or pathway that their identifiers have in BiGG, VMH, KEGG or MetaCyc, so a group may be only a fragment of its pathway.

- 2 GSH + 5(S)-HPETE => H2O + Oxidized glutathione + 5-HETE in the cytosol. Glutathione: 5-HPETE oxidoreductase (EC 1.11.1.9), no gene assigned.
- 2 GSH + 15(S)-HPETE => H2O + Oxidized glutathione + 15(S)-HETE in the cytosol. Glutathione: 15-HPETE oxidoreductase (EC 1.11.1.9), no gene assigned.
- Leukotriene C4 + Amino acid <=> LTD4 + 5-L-Glutamyl amino acid in the cytosol. (5-Glutamyl)-peptide:amino-acid 5-glutamyltransferase (EC 2.3.2.2), no gene assigned.

Subsystem: Arachidonic acid metabolism